Benzoate degradation in Megasphaera sp. UBA1696 (metagenomic species pangenome msp_1365)
Subsystem of Gut microbiome atlas model msp_1365, a genome-scale metabolic model of Megasphaera sp. UBA1696 (metagenomic species pangenome msp_1365). It holds 4 reactions.
The model file names no subsystems; reactions are grouped by the subsystem or pathway that their identifiers have in BiGG, VMH, KEGG or MetaCyc, so a group may be only a fragment of its pathway.

reaction | equation | compartment | EC | gene rule | PMID
(S)-3-Hydroxybutanoyl-CoA:NADP+ oxidoreductase | NADPH + H+ + Acetoacetyl-CoA -> NADP + (S)-3-Hydroxybutyryl-CoA | cytosol | 1.1.1.157 | - | -
Glutaconyl-1-CoA carboxy-lyase | H+ + Glutaconyl-1-CoA -> CO2 + Crotonyl-CoA | cytosol | 4.1.1.70 | - | -
4-Carboxymuconolactone carboxy-lyase | H+ + 4-Carboxymuconolactone <-> CO2 + 3-oxoadipate-enol-lactone | cytosol | 4.1.1.44 | - | -
rxn03864 | NADH + H+ + 2-Oxocyclohexane-1-carbonyl-CoA -> NAD + 2-Hydroxycyclohexane-1-carboxyl-CoA | cytosol | 1.1.1.- | - | -